One subsystem of AGORA2 Salmonella enterica subsp enterica serovar Enteritidis str 648901 16 16, a genome-scale metabolic model of Salmonella enterica subsp enterica serovar Enteritidis str 648901 16 16, version 2.01: 13 reactions and 12 genes.

reaction | equation | compartment | EC | gene rule | PMID
ATP:Pantothenate 4-Phosphotransferase | ATP + pantetheine ⇌ ADP + H+ + Pantetheine 4-phosphate | cytosol | 2.7.1.33 | 984234.3.3688_7.peg | -
Phosphopantetheine Adenylyltransferase (Ec 2.7.7.3) | ATP + H+ + Pantetheine 4-phosphate → Dephospho-CoA + Diphosphate | cytosol | - | 984234.3.1039_15.peg | -
Dephospho Coenzyme A Kinase | ATP + Dephospho-CoA → ADP + CoA + H+ | cytosol | 2.7.1.24 | 984234.3.3353_12.peg | -
2 dehydropantoate formaldehyde lyase 3 methyl 2 oxobutanoate forming | 2-Dehydropantoate ⇌ 3-methyl-2-oxobutanoate + formaldehyde | cytosol | - | SEEE1616_RS31505 | -
3-methyl-2-oxobutanoate hydroxymethyltransferase | 3-methyl-2-oxobutanoate + H2O + 5,10-Methylenetetrahydrofolate → 2-Dehydropantoate + 5,6,7,8-Tetrahydrofolate | cytosol | 2.1.2.11 | 984234.3.2076.peg | -
2-dehydropantoate 2-reductase | 2-Dehydropantoate + H+ + NADPH → NADP+ + (R)-Pantoate | cytosol | 1.1.1.169 | 984234.3.1427.peg or 984234.3.440.peg | -
pantothenate synthase | beta-alanine + ATP + (R)-Pantoate → AMP + H+ + (R)-Pantothenate + Diphosphate | cytosol | 6.3.2.1 | 984234.3.2075.peg | -
Pantothenate Kinase | ATP + (R)-Pantothenate → D-4-Phosphopantothenate + ADP + H+ | cytosol | 2.7.1.33 | 984234.3.3688_7.peg | -
Phosphopantothenate-Cysteine Ligase | D-4-Phosphopantothenate + ATP + L-cysteine → N-((R)-4-Phosphopantothenoyl)-L-cysteine + AMP + H+ + Diphosphate | cytosol | 6.3.2.-, 6.3.2.5 | SEEE1616_RS30245 | -
Phosphopantothenoylcysteine Decarboxylase | N-((R)-4-Phosphopantothenoyl)-L-cysteine + H+ → CO2 + Pantetheine 4-phosphate | cytosol | 4.1.1.36 | 984234.3.1034.peg | -
(R)-4-Phosphopantothenate:L-Cysteine Ligase Ec:6.3.2.5 | D-4-Phosphopantothenate + CTP + L-cysteine → N-((R)-4-Phosphopantothenoyl)-L-cysteine + CMP + H+ + Diphosphate | cytosol | 6.3.2.5 | 984234.3.1034.peg | -
acyl-carrier protein synthase | apoprotein + CoA → acyl carrier protein + H+ + adenosine 3,5-bismonophosphate(4-) | cytosol | 2.7.8.7 | SEEE1616_RS27495 | -
[acyl-carrier-protein] phosphodiesterase | acyl carrier protein + H2O → apoprotein + H+ + Pantetheine 4-phosphate | cytosol | 3.1.4.14 | SEEE1616_RS32220 | -

Genes: SEEE1616_RS31505, SEEE1616_RS27495, SEEE1616_RS32220, 984234.3.3353_12.peg, 984234.3.1427.peg, 984234.3.440.peg, 984234.3.2076.peg, 984234.3.2075.peg, 984234.3.3688_7.peg, 984234.3.1034.peg, SEEE1616_RS30245, 984234.3.1039_15.peg

Subsystem: CoA synthesis